KBase model GCF_000026325.1: Fatty acid elongation
Organism: Escherichia coli UMN026
17 reactions and 6 genes.
The model file names no subsystems; reactions are grouped by the subsystem or pathway that their identifiers have in BiGG, VMH, KEGG or MetaCyc, so a group may be only a fragment of its pathway.

1. (S)-3-Hydroxyhexadecanoyl-CoA:NAD+ oxidoreductase, EC 1.1.1.211, 1.1.1.35
   NAD + (S)-3-Hydroxyhexadecanoyl-CoA <=> NADH + H+ + 3-Oxopalmitoyl-CoA  (cytosol)
   Genes: ECUMN_2680 and ECUMN_4370

2. myristoyl-CoA:acetylCoA C-myristoyltransferase, EC 2.3.1.155, 2.3.1.16
   Acetyl-CoA + Myristoyl-CoA <=> CoA + 3-Oxopalmitoyl-CoA  (cytosol)
   Genes: ECUMN_2562 and ECUMN_2681 and ECUMN_4369

3. Hexanoyl-CoA:acetyl-CoA C-acyltransferase, EC 2.3.1.16
   Acetyl-CoA + Hexanoyl-CoA <=> CoA + 3-Oxooctanoyl-CoA  (cytosol)
   Genes: ECUMN_2562 and ECUMN_2681 and ECUMN_4369

4. (S)-Hydroxyoctanoyl-CoA:NAD+ oxidoreductase, EC 1.1.1.211, 1.1.1.35
   NAD + (S)-Hydroxyoctanoyl-CoA <=> NADH + H+ + 3-Oxooctanoyl-CoA  (cytosol)
   Genes: ECUMN_2680 and ECUMN_4370

5. (S)-Hydroxydecanoyl-CoA hydro-lyase, EC 4.2.1.17, 4.2.1.74
   (S)-Hydroxydecanoyl-CoA <=> H2O + (2E)-Decenoyl-CoA  (cytosol)
   Genes: ECUMN_2680 and ECUMN_4370

6. (S)-3-Hydroxydodecanoyl-CoA hydro-lyase, EC 4.2.1.17, 4.2.1.74
   (S)-3-Hydroxydodecanoyl-CoA <=> H2O + (2E)-Dodecenoyl-CoA  (cytosol)
   Genes: ECUMN_2680 and ECUMN_4370

7. (S)-3-Hydroxytetradecanoyl-CoA:NAD+ oxidoreductase, EC 1.1.1.211, 1.1.1.35
   NAD + (S)-3-Hydroxytetradecanoyl-CoA <=> NADH + H+ + 3-Oxotetradecanoyl-CoA  (cytosol)
   Genes: ECUMN_2680 and ECUMN_4370

8. Lauroyl-CoA:acetyl-CoA C-acyltransferase, EC 2.3.1.16
   Acetyl-CoA + Lauroyl-CoA <=> CoA + 3-Oxotetradecanoyl-CoA  (cytosol)
   Genes: ECUMN_4369 and ECUMN_2681 and ECUMN_2562

9. (S)-3-Hydroxyhexadecanoyl-CoA hydro-lyase, EC 4.2.1.17, 4.2.1.74
   (S)-3-Hydroxyhexadecanoyl-CoA <=> H2O + (2E)-Hexadecenoyl-CoA  (cytosol)
   Genes: ECUMN_2680 and ECUMN_4370

10. (S)-Hydroxydecanoyl-CoA:NAD+ oxidoreductase, EC 1.1.1.211, 1.1.1.35
   NAD + (S)-Hydroxydecanoyl-CoA <=> NADH + H+ + 3-Oxodecanoyl-CoA  (cytosol)
   Genes: ECUMN_2680 and ECUMN_4370

11. Octanoyl-CoA:acetyl-CoA C-acyltransferase, EC 2.3.1.16
   Acetyl-CoA + Octanoyl-CoA <=> CoA + 3-Oxodecanoyl-CoA  (cytosol)
   Genes: ECUMN_2562 and ECUMN_2681 and ECUMN_4369

12. (S)-Hydroxyoctanoyl-CoA hydro-lyase, EC 4.2.1.17, 4.2.1.74
   (S)-Hydroxyoctanoyl-CoA <=> H2O + (2E)-Octenoyl-CoA  (cytosol)
   Genes: ECUMN_2680 and ECUMN_4370

13. Decanoyl-CoA:acetyl-CoA C-acyltransferase, EC 2.3.1.16
   Acetyl-CoA + Decanoyl-CoA <=> CoA + 3-Oxododecanoyl-CoA  (cytosol)
   Genes: ECUMN_2562 and ECUMN_2681 and ECUMN_4369

14. (S)-3-Hydroxydodecanoyl-CoA:NAD+ oxidoreductase, EC 1.1.1.211, 1.1.1.35
   NAD + (S)-3-Hydroxydodecanoyl-CoA <=> NADH + H+ + 3-Oxododecanoyl-CoA  (cytosol)
   Genes: ECUMN_2680 and ECUMN_4370

15. (S)-Hydroxyhexanoyl-CoA:NAD+ oxidoreductase, EC 1.1.1.211, 1.1.1.35
   NAD + (S)-Hydroxyhexanoyl-CoA <=> NADH + H+ + 3-Oxohexanoyl-CoA  (cytosol)
   Genes: ECUMN_2680 and ECUMN_4370

16. butanoyl-CoA:acetyl-CoA C-butanoyltransferase, EC 2.3.1.16, 2.3.1.9
   Acetyl-CoA + Butyryl-CoA <=> CoA + 3-Oxohexanoyl-CoA  (cytosol)
   Genes: (ECUMN_4369 and ECUMN_2681 and ECUMN_2562) or (ECUMN_2562 and ECUMN_2681 and ECUMN_3172 and ECUMN_4369)

17. (S)-3-Hydroxytetradecanoyl-CoA hydro-lyase, EC 4.2.1.17, 4.2.1.74
   (S)-3-Hydroxytetradecanoyl-CoA <=> H2O + (2E)-Tetradecenoyl-CoA  (cytosol)
   Genes: ECUMN_2680 and ECUMN_4370